L-arginine biosynthesis I (via L-ornithine) in Ectocarpus
Subsystem of fwgem Ectocarpus sp6 SP, a genome-scale metabolic model of Ectocarpus. It holds 4 reactions and 9 genes.

1. Carbon-dioxide:L-glutamine amido-ligase (ADP-forming, (CARBPSYN-RXN)
   2 ATP + L-glutamine + hydrogencarbonate + H2O => L-glutamate + carbamoyl phosphate + 2 ADP + phosphate + 2 H+  (cytosol)
   Genes: (Ecto_sp6_S_contig44_12342_1) or (Ecto_sp6_S_contig41_11991_1) or (Ecto_sp6_S_contig8_17141_1) or (Ecto_sp6_S_contig71_16304_1) or (Ecto_sp6_S_contig71_16303_1 and Ecto_sp6_S_contig71_16304_1)

2. Carbamoyl-phosphate:L-ornithine carbamoyltransferase (ORNCARBAMTRANSFER-RXN)
   L-ornithine + carbamoyl phosphate <=> H+ + L-citrulline + phosphate  (cytosol)
   Genes: (Ecto_sp6_S_contig21_6561_1) or (Ecto_sp6_S_contig51_13599_1)

3. L-Citrulline:L-aspartate ligase (AMP-forming) (ARGSUCCINSYN-RXN)
   L-aspartate + L-citrulline + ATP => H+ + L-arginino-succinate + diphosphate + AMP  (cytosol)
   Genes: Ecto_sp6_S_contig46_12662_1

4. N-(L-Argininosuccinate) arginie-lyase (ARGSUCCINLYA-RXN)
   L-arginino-succinate <=> fumarate + L-arginine  (cytosol)
   Genes: Ecto_sp6_S_contig20_6168_1

Genes: Ecto_sp6_S_contig20_6168_1, Ecto_sp6_S_contig46_12662_1, Ecto_sp6_S_contig44_12342_1, Ecto_sp6_S_contig41_11991_1, Ecto_sp6_S_contig8_17141_1, Ecto_sp6_S_contig71_16304_1, Ecto_sp6_S_contig71_16303_1, Ecto_sp6_S_contig21_6561_1, Ecto_sp6_S_contig51_13599_1